Escherichia_27 (cgj-tang/MAMBO_MCMC_run): Ubiquinone and other terpenoid-quinone biosynthesis
Organism: an organism or community that the file does not name
15 reactions and 15 genes.
The model file names no subsystems; reactions are grouped by the subsystem or pathway that their identifiers have in BiGG, VMH, KEGG or MetaCyc, so a group may be only a fragment of its pathway.

1. Chorismate hydroxymutase, EC 5.4.4.2, 5.4.99.6
   Chorismate <-> Isochorismate  (cytosol_0)
   Genes: kb|g.3210.peg.2348

2. 2-succinyl-5-enolpyruvyl-6-hydroxy-3-cyclohexene-1-carboxylate, EC 2.2.1.9
   2-Oxoglutarate + H+ + Isochorismate -> CO2 + 2-Succinyl-5-enolpyruvyl-6-hydroxy-3-cyclohexene-1-carboxylate  (cytosol_0)
   Genes: kb|g.3210.peg.2489

3. L-Tyrosine:2-oxoglutarate aminotransferase, EC 2.6.1.1, 2.6.1.5, 2.6.1.57
   2-Oxoglutarate + L-Tyrosine <-> L-Glutamate + p-hydroxyphenylpyruvate  (cytosol_0)
   Genes: (kb|g.3210.peg.1796) or ((kb|g.3210.peg.799) and unknown gene)

4. O-Succinylbenzoate:CoA ligase (AMP-forming), EC 6.2.1.26
   ATP + CoA + H+ + Succinylbenzoate -> PPi + AMP + Succinylbenzoyl-CoA  (cytosol_0)
   Genes: kb|g.3210.peg.2421

5. rxn05024, EC 4.1.3.36
   H+ + Succinylbenzoyl-CoA -> H2O + 1,4-Dihydroxy-2-naphthoyl-CoA  (cytosol_0)
   Genes: kb|g.3210.peg.2685

6. rxn03397_c0, EC 2.1.1.201
   S-Adenosyl-L-methionine + 2-Octaprenyl-6-methoxy-1,4-benzoquinone -> S-Adenosyl-homocysteine + H+ + 2-Octaprenyl-3-methyl-6-methoxy-1,4-benzoquinone  (cytosol_0)
   Genes: kb|g.3210.peg.1887

7. 2-Octaprenyl-3-methyl-6-methoxy-1,4-benzoquinone ,NADPH2:oxygen, EC 1.14.13.-
   NADPH + O2 + 2-Octaprenyl-3-methyl-6-methoxy-1,4-benzoquinone -> H2O + NADP + 2-Octaprenyl-3-methyl-5-hydroxy-6-methoxy-1,4-benzoquinone  (cytosol_0)
   Genes: (kb|g.3210.peg.2738) or (kb|g.3210.peg.3148)

8. 3-demethylubiquinone-9 3-o-methyltransferase, EC 2.1.1.64
   S-Adenosyl-L-methionine + 2-Octaprenyl-3-methyl-5-hydroxy-6-methoxy-1,4-benzoquinone -> S-Adenosyl-homocysteine + Ubiquinone-8  (cytosol_0)
   Genes: unknown gene

9. chorismate pyruvate-lyase (4-hydroxybenzoate-forming), EC 4.1.3.40
   Chorismate -> Pyruvate + 4-Hydroxybenzoate  (cytosol_0)
   Genes: kb|g.3210.peg.1012

10. Hydroxybenzoate octaprenyltransferase, EC 2.5.1.-, 2.5.1.39
   4-Hydroxybenzoate + Farnesylfarnesylgeraniol -> PPi + 3-Octaprenyl-4-hydroxybenzoate  (cytosol_0)
   Genes: kb|g.3210.peg.1364

11. Octaprenyl-hydroxybenzoate decarboxylase, EC 4.1.1.-
   H+ + 3-Octaprenyl-4-hydroxybenzoate -> CO2 + 2-Octaprenylphenol  (cytosol_0)
   Genes: (kb|g.3210.peg.2518) or (kb|g.3210.peg.1704)

12. rxn03394, EC 1.14.13.-
   NADPH + O2 + H+ + 2-Octaprenylphenol -> H2O + NADP + 2-Octaprenyl-6-hydroxyphenol  (cytosol_0)
   Genes: kb|g.3210.peg.1793

13. 2-octaprenyl-6-hydroxyphenol methylase, EC 2.1.1.222
   S-Adenosyl-L-methionine + 2-Octaprenyl-6-hydroxyphenol -> S-Adenosyl-homocysteine + H+ + 2-Octaprenyl-6-methoxyphenol  (cytosol_0)
   Genes: unknown gene

14. rxn04673, EC 2.5.1.-
   1-4-Dihydroxy-2-naphthoate + Phytyl diphosphate -> CO2 + PPi + H+ + Demethylphylloquinone  (cytosol_0)
   Genes: kb|g.3210.peg.3356

15. rxn04674, EC 2.1.1.163
   S-Adenosyl-L-methionine + Demethylphylloquinone -> S-Adenosyl-homocysteine + H+ + Vitamin K1  (cytosol_0)
   Genes: kb|g.3210.peg.1887